Path2Models BMID000000142339: Benzoate degradation
Organism: Mycobacterium canettii CIPT 140070017
7 reactions and 37 genes.
The model assigns no subsystems; reactions are grouped by the KEGG pathway of their KEGG reaction, so a group may be only a fragment of its pathway. Arrows are two-way because the pipeline did not curate directions.

1. (S)-3-Hydroxybutanoyl-CoA hydro-lyase (MNXR1863_i), EC 4.2.1.-, 4.2.1.116, 4.2.1.17, 4.2.1.55
   H2O + crotonoyl-CoA(4-) ⇌ (S)-3-hydroxybutanoyl-CoA(4-)  (intracellular)
   Genes: BN45_100006 or BN45_100045 or BN45_10244 or BN45_10504 or BN45_10724 or BN45_10769 or BN45_10771 or BN45_110135 or BN45_20151 or BN45_20198 or BN45_20280 or BN45_30109 or BN45_30110 or BN45_30192 or BN45_30193 or BN45_30570 or BN45_50207 or BN45_50869 or BN45_51058 or BN45_60020 or BN45_70013
   KEGG R03026

2. (S)-3-Hydroxybutanoyl-CoA:NADP+ oxidoreductase (MNXR5688_i), EC 1.1.1.157, 1.1.1.35
   H(+) + acetoacetyl-CoA(4-) + NADPH ⇌ (S)-3-hydroxybutanoyl-CoA(4-) + NADP(+)  (intracellular)
   Genes: BN45_10517 or BN45_40195 or BN45_20151
   KEGG R01976

3. Acetyl-CoA:acetyl-CoA C-acetyltransferase (MNXR341_i), EC 2.3.1.16, 2.3.1.9
   CoA + acetoacetyl-CoA(4-) ⇌ 2 acetyl-CoA(4-)  (intracellular)
   Genes: BN45_100014 or BN45_100041 or BN45_100051 or BN45_10267 or BN45_20150 or BN45_20211 or BN45_30114 or BN45_30404 or BN45_50132
   KEGG R00238

4. acetaldehyde:NAD+ oxidoreductase (CoA-acetylating) (MNXR353_i), EC 1.2.1.10
   H(+) + NADH(2-) + acetyl-CoA(4-) ⇌ CoA + acetaldehyde + NAD(+)  (intracellular)
   Genes: BN45_100030
   KEGG R00228

5. 4-hydroxy-2-oxopentanoate pyruvate-lyase (acetaldehyde-forming) (MNXR2997_i), EC 4.1.3.39
   pyruvate + acetaldehyde ⇌ 4-hydroxy-2-oxopentanoate  (intracellular)
   Genes: BN45_100029 or BN45_70127
   KEGG R00750

6. R02601 (MNXR3976_i), EC 4.2.1.-, 4.2.1.80
   H2O + 2-Hydroxy-2,4-pentadienoate ⇌ 4-hydroxy-2-oxopentanoate  (intracellular)
   Genes: BN45_100031
   KEGG R02601

7. 4-Carboxymuconolactone carboxy-lyase (MNXR228_i), EC 4.1.1.44
   H(+) + 2-(carboxylatomethyl)-5-oxo-2,5-dihydro-2-furoate(2-) ⇌ CO(2) + 5-oxo-4,5-dihydro-2-furylacetate  (intracellular)
   Genes: BN45_20040
   KEGG R03470